AGORA2 Staphylococcus aureus M0213: Vitamin B12 metabolism
Organism: Staphylococcus aureus M0213
11 reactions and 3 genes.

1. Cobinamide adenyltransferase, EC 2.5.1.17
   ATP + Cobinamide + proton <=> Adenosyl cobinamide + triphosphate(5-)  (cytosol)

2. Adenosyl cobinamide kinase, EC 2.7.1.156
   Adenosyl cobinamide + ATP => Adenosyl cobinamide phosphate + ADP + proton  (cytosol)

3. Adenosyl cobinamide phosphate guanyltransferase, EC 2.7.1.156
   Adenosyl cobinamide phosphate + GTP + proton => Adenosine-GDP-cobinamide + Diphosphate  (cytosol)

4. Adenosylcobalamin 5-phosphate synthase, EC 3.1.3.73
   Adenosine-GDP-cobinamide + N1-(alpha-D-ribosyl)-5,6-dimethylbenzimidazole => Adenosylcobalamin + GMP + proton  (cytosol)

5. cob(I)alamin adenosyltransferase, EC 2.5.1.17
   ATP + Cob(I)alamin + proton <=> Adenosylcobalamin + triphosphate(5-)  (cytosol)

6. Oxygen Independent coproporphyrinogen-III oxidase, EC 1.3.99.22
   2 S-Adenosyl-L-methionine + Coproporphyrinogen III => 2 Carbon dioxide + 2 5-Deoxyadenosine + 2 L-methionine + Protoporphyrinogen IX  (cytosol)

7. alpha-ribazole 5-phosphate phosphatase, EC 3.1.3.-
   N1-(5-Phospho-alpha-D-ribosyl)-5,6-dimethylbenzimidazole + Water => hydrogenphosphate + N1-(alpha-D-ribosyl)-5,6-dimethylbenzimidazole  (cytosol)

8. S adenosyl L methionine uroporphyrinogen III C methyltransferase
   S-Adenosyl-L-methionine + Uroporphyrinogen III <=> S-Adenosyl-L-homocysteine + proton + Precorrin 1  (cytosol)
   Genes: B955_RS06655

9. S adenosyl L methionine precorrin 1 C methyltransferase
   S-Adenosyl-L-methionine + Precorrin 1 <=> S-Adenosyl-L-homocysteine + dihydrosirohydrochlorin  (cytosol)
   Genes: B955_RS06655

10. sirohydrochlorin dehydrogenase (NAD), EC 1.3.1.76, 2.1.1.107
   dihydrosirohydrochlorin + Nicotinamide adenine dinucleotide => proton + Nicotinamide adenine dinucleotide - reduced + sirohydrochlorin  (cytosol)
   Genes: 1224922.3.532_2.peg or 1224922.3.750_1.peg

11. sirohydrochlorin ferrochelatase, EC 2.1.1.107, 1.3.1.76, 4.99.1.4
   Fe2+ + sirohydrochlorin => 3 proton + Siroheme  (cytosol)